One subsystem of HOT1A3_NCBI_EC_numbers_gapfill_model_SEED_model (wosnat/HOT1A3-model), a genome-scale metabolic model of an organism or community that the file does not name: 21 reactions and 6 genes.
The model file names no subsystems; reactions are grouped by the subsystem or pathway that their identifiers have in BiGG, VMH, KEGG or MetaCyc, so a group may be only a fragment of its pathway.

1. (S)-3-Hydroxytetradecanoyl-CoA:NAD+ oxidoreductase, EC 1.1.1.211, 1.1.1.35
   NAD + (S)-3-Hydroxytetradecanoyl-CoA <-> NADH + H+ + 3-Oxotetradecanoyl-CoA  (cytosol_0)
   Genes: ACZ81_RS06160

2. Lauroyl-CoA:acetyl-CoA C-acyltransferase, EC 2.3.1.16
   Acetyl-CoA + Lauroyl-CoA <-> CoA + 3-Oxotetradecanoyl-CoA  (cytosol_0)
   Genes: ACZ81_RS08280 or ACZ81_RS02645 or ACZ81_RS06155 or ACZ81_RS08655

3. (S)-3-Hydroxyhexadecanoyl-CoA hydro-lyase, EC 4.2.1.17, 4.2.1.74
   (S)-3-Hydroxyhexadecanoyl-CoA <-> H2O + (2E)-Hexadecenoyl-CoA  (cytosol_0)
   Genes: ACZ81_RS06160

4. (S)-Hydroxyhexanoyl-CoA:NAD+ oxidoreductase, EC 1.1.1.211, 1.1.1.35
   NAD + (S)-Hydroxyhexanoyl-CoA <-> NADH + H+ + 3-Oxohexanoyl-CoA  (cytosol_0)
   Genes: ACZ81_RS06160

5. butanoyl CoA acetyl CoA C butanoyltransferase, EC 2.3.1.16, 2.3.1.9
   Acetyl-CoA + Butyryl-CoA <-> CoA + 3-Oxohexanoyl-CoA  (cytosol_0)
   Genes: ACZ81_RS08655 or ACZ81_RS06155 or ACZ81_RS02645 or ACZ81_RS08280

6. (S)-Hydroxyhexanoyl-CoA hydro-lyase, EC 4.2.1.-, 4.2.1.17, 4.2.1.74
   (S)-Hydroxyhexanoyl-CoA <-> H2O + (2E)-Hexenoyl-CoA  (cytosol_0)
   Genes: ACZ81_RS06160 or ACZ81_RS00075

7. (S)-3-Hydroxyhexadecanoyl-CoA:NAD+ oxidoreductase, EC 1.1.1.211, 1.1.1.35
   NAD + (S)-3-Hydroxyhexadecanoyl-CoA <-> NADH + H+ + 3-Oxopalmitoyl-CoA  (cytosol_0)
   Genes: ACZ81_RS06160

8. myristoyl-CoA:acetylCoA C-myristoyltransferase, EC 2.3.1.155, 2.3.1.16
   Acetyl-CoA + Myristoyl-CoA <-> CoA + 3-Oxopalmitoyl-CoA  (cytosol_0)
   Genes: ACZ81_RS08655 or ACZ81_RS06155 or ACZ81_RS02645 or ACZ81_RS08280

9. Hexanoyl-CoA:acetyl-CoA C-acyltransferase, EC 2.3.1.16
   Acetyl-CoA + Hexanoyl-CoA <-> CoA + 3-Oxooctanoyl-CoA  (cytosol_0)
   Genes: ACZ81_RS06155 or ACZ81_RS02645 or ACZ81_RS08280 or ACZ81_RS08655

10. (S)-Hydroxyoctanoyl-CoA:NAD+ oxidoreductase, EC 1.1.1.211, 1.1.1.35
   NAD + (S)-Hydroxyoctanoyl-CoA <-> NADH + H+ + 3-Oxooctanoyl-CoA  (cytosol_0)
   Genes: ACZ81_RS06160

11. (3S)-3-Hydroxyacyl-CoA hydro-lyase, EC 4.2.1.-, 4.2.1.134, 4.2.1.17
   (S)-3-Hydroxyacyl-CoA <-> H2O + trans-2-Enoyl-CoA  (cytosol_0)
   Genes: ACZ81_RS06160 or ACZ81_RS00075

12. (S)-Hydroxydecanoyl-CoA hydro-lyase, EC 4.2.1.17, 4.2.1.74
   (S)-Hydroxydecanoyl-CoA <-> H2O + (2E)-Decenoyl-CoA  (cytosol_0)
   Genes: ACZ81_RS06160

13. (S)-3-Hydroxydodecanoyl-CoA hydro-lyase, EC 4.2.1.17, 4.2.1.74
   (S)-3-Hydroxydodecanoyl-CoA <-> H2O + (2E)-Dodecenoyl-CoA  (cytosol_0)
   Genes: ACZ81_RS06160

14. (S)-Hydroxydecanoyl-CoA:NAD+ oxidoreductase, EC 1.1.1.211, 1.1.1.35
   NAD + (S)-Hydroxydecanoyl-CoA <-> NADH + H+ + 3-Oxodecanoyl-CoA  (cytosol_0)
   Genes: ACZ81_RS06160

15. Octanoyl-CoA:acetyl-CoA C-acyltransferase, EC 2.3.1.16
   Acetyl-CoA + Octanoyl-CoA <-> CoA + 3-Oxodecanoyl-CoA  (cytosol_0)
   Genes: ACZ81_RS08655 or ACZ81_RS06155 or ACZ81_RS02645 or ACZ81_RS08280

16. (S)-Hydroxyoctanoyl-CoA hydro-lyase, EC 4.2.1.17, 4.2.1.74
   (S)-Hydroxyoctanoyl-CoA <-> H2O + (2E)-Octenoyl-CoA  (cytosol_0)
   Genes: ACZ81_RS06160

17. Decanoyl-CoA:acetyl-CoA C-acyltransferase, EC 2.3.1.16
   Acetyl-CoA + Decanoyl-CoA <-> CoA + 3-Oxododecanoyl-CoA  (cytosol_0)
   Genes: ACZ81_RS06155 or ACZ81_RS02645 or ACZ81_RS08280 or ACZ81_RS08655

18. (S)-3-Hydroxydodecanoyl-CoA:NAD+ oxidoreductase, EC 1.1.1.211, 1.1.1.35
   NAD + (S)-3-Hydroxydodecanoyl-CoA <-> NADH + H+ + 3-Oxododecanoyl-CoA  (cytosol_0)
   Genes: ACZ81_RS06160

19. (3S)-3-Hydroxyacyl-CoA:NAD+ oxidoreductase, EC 1.1.1.-, 1.1.1.211, 1.1.1.35
   NAD + (S)-3-Hydroxyacyl-CoA <-> NADH + H+ + 3-Oxoacyl-CoA  (cytosol_0)
   Genes: ACZ81_RS06160

20. (S)-3-Hydroxytetradecanoyl-CoA hydro-lyase, EC 4.2.1.17, 4.2.1.74
   (S)-3-Hydroxytetradecanoyl-CoA <-> H2O + (2E)-Tetradecenoyl-CoA  (cytosol_0)
   Genes: ACZ81_RS06160

21. Acyl-CoA:acetyl-CoA C-acyltransferase, EC 2.3.1.16
   Acetyl-CoA + Acyl-CoA -> CoA + 3-Oxoacyl-CoA  (cytosol_0)
   Genes: ACZ81_RS02645 or ACZ81_RS06155 or ACZ81_RS08280 or ACZ81_RS08655

Subsystem: Fatty acid elongation